S1SBMLmodel (Benjamin-Reyes-S/MitoCore-curation-workflow): Lysine degradation (L-pipecolate pathway)
Organism: Homo sapiens
9 reactions and 4 genes.

1. LYSOXc MitoCore L-Lysine + Oxygen + H2O --> 6-Amino-2-oxohexanoate + Ammonia + Hydrogen peroxide (LYSOXc_MitoCore), EC 1.4.3.14
   H2O + Oxygen + L-Lysine -> Hydrogen peroxide + Ammonia + 6-Amino-2-oxohexanoate  (cytosol)
   Genes: unknown gene

2. PPD2CSPc MitoCore 6-Amino-2-oxohexanoate --> delta1-Piperideine-2-carboxylate + H2O (PPD2CSPc_MitoCore)
   6-Amino-2-oxohexanoate <-> H2O + delta1-Piperideine-2-carboxylate  (cytosol)
   Genes: Non-Enzymatic

3. 1PPDCRc MitoCore delta1-Piperideine-2-carboxylate + NADH + H+ --> L-Pipecolate + NAD+ (1PPDCRc_MitoCore), EC 1.5.1.1, 1.5.1.21
   H + delta1-Piperideine-2-carboxylate + NADH -> L-Pipecolate + NAD  (cytosol)
   Genes: unknown gene

4. LPCOXc MitoCore L-Pipecolate + Oxygen --> (S)-2,3,4,5-Tetrahydropyridine-2-carboxylate + Hydrogen peroxide (LPCOXc_MitoCore), EC 1.5.3.7
   Oxygen + L-Pipecolate -> Hydrogen peroxide + H + (S)-2,3,4,5-Tetrahydropyridine-2-carboxylate  (cytosol)
   Genes: PIPOX

5. RE1254C (S)-2,3,4,5-Tetrahydropyridine-2-carboxylate + H2O --> L-2-Aminoadipate 6-semialdehyde (RE1254C), EC 1.4.1.18
   H2O + H + (S)-2,3,4,5-Tetrahydropyridine-2-carboxylate <-> L-2-Aminoadipate 6-semialdehyde  (cytosol)
   Genes: unknown gene

6. r0594 L-2-Aminoadipate6-semialdehyde+NAD++H2O-->L-2-Aminoadipate+NADH+H+ (r0594_GPRSPLIT_1), EC 1.2.1.31
   H2O [cytosol] + NAD [cytosol] + L-2-Aminoadipate 6-semialdehyde [cytosol] + 7.19632e-06 Pseudo-metabolite of protein ENSG00000164904 [sMOMENT] + 0.000420891 prot_pool pseudometabolite for unmeasured proteins [autoPACMEN] -> 2 H [cytosol] + NADH [cytosol] + L-2-Aminoadipate [cytosol]
   Genes: ALDH7A1

7. 2AMADPTmB MitoCore Oxodicarboxylate carrier (ODC) - L-aminoadipate (in) for oxoglutarate (out) (2AMADPTmB_MitoCore)
   2-Oxoglutarate [mitochondrion] + L-2-Aminoadipate [cytosol] + 0.82 Proton Motive Force [cytosol] -> 2-Oxoglutarate [cytosol] + L-2-Aminoadipate [mitochondrion] + 0.82 Proton Motive Force [mitochondrion]
   Genes: SLC25A21

8. 2AMADPTmC MitoCore Oxodicarboxylate carrier (ODC) reverse - L-aminoadipate (out) for oxoglutarate (in) (2AMADPTmC_MitoCore)
   2-Oxoglutarate [cytosol] + L-2-Aminoadipate [mitochondrion] + H [cytosol] + 0.18 Proton Motive Force [cytosol] -> 2-Oxoglutarate [mitochondrion] + L-2-Aminoadipate [cytosol] + H [mitochondrion] + 0.18 Proton Motive Force [mitochondrion]
   Genes: SLC25A21

9. 1PPDCRc NADPH MitoCore delta1-Piperideine-2-carboxylate + NADPH + H+ --> L-Pipecolate + NADP+ (1PPDCRc_NADPH_MitoCore), EC 1.5.1.1, 1.5.1.21
   H + delta1-Piperideine-2-carboxylate + NADPH -> L-Pipecolate + NADP  (cytosol)
   Genes: unknown gene